W290_S156.asm1 (Gibbons-Lab/2023_cdiff_venturelli): Mannan Metabolism
Organism: an organism or community that the file does not name
4 reactions and 1 gene.
The model file names no subsystems; reactions are grouped by the subsystem or pathway that their identifiers have in BiGG, VMH, KEGG or MetaCyc, so a group may be only a fragment of its pathway.

reaction | equation | compartment | EC | gene rule | PMID
GALMAN4: Hydrolysis of galactomannan | Galactomannan(n=4 repeat units mannose, alpha-1,4 man) + 3 H2O -> D-Galactose + 3 D-Mannose | cytosol | - | W290_S156_k141_94_30 | -
GALMAN6: Hydrolysis of galactomannan | Galactomannan(n=6 repeat units mannose, alpha-1,4 man) + 5 H2O -> 2 D-Galactose + 4 D-Mannose | cytosol | - | W290_S156_k141_94_30 | -
GLCMAN4: Hydrolysis of glucomannan | Glucomannan (n=4 repeat units, glc beta-1,4 man) + 3 H2O -> D-Glucose + 3 D-Mannose | cytosol | - | W290_S156_k141_94_30 | -
GLCMAN6: Hydrolysis of glucomannan | Glucomannan (n=6 repeat units, glc beta-1,4 man) + 5 H2O -> 2 D-Glucose + 4 D-Mannose | cytosol | - | W290_S156_k141_94_30 | -